525284.18 (emmamglass/PATHGENN): Drug metabolism - other enzymes
Organism: Gardnerella vaginalis ATCC 14019
6 reactions and 5 genes.
The model file names no subsystems; reactions are grouped by the subsystem or pathway that their identifiers have in BiGG, VMH, KEGG or MetaCyc, so a group may be only a fragment of its pathway.
Identifiers like psyt:DSAG12_03462 are KEGG genes, often of other species, which seem to stand in for this genome's matching genes.

1. 5-fluorouridine:phosphate alpha-D-ribosyltransferase (rxn11757_c), EC 2.4.2.3
   5-FU + Ribose 1-phosphate => 5-Fluorouridine + Phosphate  (cytosol)
   Genes: psyt:DSAG12_03462

2. 6-Methylthiopurine 5'-Monophosphate Ribonucleotide:Diphosphate Phospho-D-Ribosyltransferase (rxn11766_c), EC 2.4.2.8
   6-Methylmercaptopurine + PRPP <=> 6-Methylthioinosine-5'-monophosphate + PPi + H+  (cytosol)
   Genes: gvg:HMPREF0421_20441

3. 6-Thioinosine 5'-Monophosphate:Diphosphate Phospho-D-Ribosyltransferase (rxn11765_c), EC 2.4.2.8
   Mercaptopurine + PRPP <=> 6-Thioinosine 5'-monophosphate + PPi + H+  (cytosol)
   Genes: gvg:HMPREF0421_20441

4. 6-thioinosine 5'-monophosphate:NAD+ oxidoreductase (rxn11768_c), EC 1.1.1.205
   NAD + 6-Thioinosine 5'-monophosphate + H2O <=> 6-Thioxanthine 5'-monophosphate + NADH + H+  (cytosol)
   Genes: gvg:HMPREF0421_20803 or gvg:HMPREF0421_20943

5. 6-Thioxanthine 5'-Monophosphate:L-Glutamine Amido-Ligase (Amp-Forming) (rxn11772_c), EC 6.3.5.2
   H2O + ATP + L-Glutamine + 6-Thioxanthine 5'-monophosphate <=> 6-Thioguanosine monophosphate + PPi + AMP + L-Glutamate + 3 H+  (cytosol)
   Genes: gvg:HMPREF0421_20578

6. 6-Thioguanosine Monophosphate:Diphosphate Phospho-D-Ribosyltransferase (rxn11773_c), EC 2.4.2.8
   Thioguanine + PRPP <=> PPi + H+ + 6-Thioguanosine monophosphate  (cytosol)
   Genes: gvg:HMPREF0421_20441

Genes: gvg:HMPREF0421_20803, gvg:HMPREF0421_20943, gvg:HMPREF0421_20578, psyt:DSAG12_03462, gvg:HMPREF0421_20441